A KEGG organism pathway
Organism: Altererythrobacter sp. N1 (Prokaryotes > Bacteria > Alphaproteobacteria > Altererythrobacter)
Projected from a reference pathway through KEGG orthologs, so not all of it need apply to this organism.
Only part of this genome's gene assignments is listed here.

Genes
  ligA (LBX01_10900): DNA ligase (NAD+) [K01972; EC 6.5.1.2]
  polA (LBX01_01335): DNA polymerase I [K02335; EC 2.7.7.7]
  mutY (LBX01_07710): A/G-specific adenine glycosylase [K03575; EC 3.2.2.31]
  ung (LBX01_02795): uracil-DNA glycosylase [K03648; EC 3.2.2.27]
  recJ (LBX01_12505): single-stranded-DNA-specific exonuclease [K07462; EC 3.1.-.-]
  mutM (LBX01_16725): formamidopyrimidine-DNA glycosylase [K10563; EC 3.2.2.23, 4.2.99.18]
  nth (LBX01_00035): endonuclease III [K10773; EC 3.2.2.-, 4.2.99.18]

The pathway described above: Base excision repair - Altererythrobacter sp. N1
KEGG pathway altn03410
Class: Genetic Information Processing > Replication and repair
